Xylan Metabolism in an organism or community that the file does not name
Subsystem of SRR9219980.asm1 (Gibbons-Lab/2021_microbiome_course_data), a genome-scale metabolic model of an organism or community that the file does not name. It holds 5 reactions and 3 genes.
The model file names no subsystems; reactions are grouped by the subsystem or pathway that their identifiers have in BiGG, VMH, KEGG or MetaCyc, so a group may be only a fragment of its pathway.

reaction | equation | compartment | EC | gene rule | PMID
GLCURS1: Alpha-glucuronidase, de-branching xylan | H2O + Xylan (4 backbone units, 1 glcur side chain) <-> D-Glucuronate + Xylotetraose | cytosol | - | - | -
XYLOS1: Exo-xylosidase | 3 H2O + Xylotetraose <-> 4 D-Xylose | cytosol | - | k141_209_65 or k141_84_10 | -
XYLOS2: Exo-xylosidase | 2 H2O + Xylotriose <-> 3 D-Xylose | cytosol | - | k141_209_65 or k141_84_10 | -
XYLOS3: Exo-xylosidase | H2O + Xylobiose <-> 2 D-Xylose | cytosol | - | k141_209_65 or k141_84_10 | -
XYLe: Xylanase (endo-acting) (extracellular) | H2O + Xylan (8 backbone units, 2 glcur side chain) -> 2 Xylan (4 backbone units, 1 glcur side chain) | extracellular space | - | k141_187_13 | -

Genes: k141_209_65, k141_84_10, k141_187_13